# Metabolic pathways - Lactococcus lactis subsp. cremoris UC509.9 (part 4 of 4)
KEGG pathway lli01100
Organism: Lactococcus lactis subsp. cremoris UC509.9 (Prokaryotes > Bacteria > Bacilli > Lactococcus)
The steps and any description are KEGG's general ones. This genome's genes are matched to them by orthology.

Further reactions:
1,3-beta-D-Glucan <=> D-Glucose. 1,3-beta-D-Glucan + H2O <=> D-Glucose + 1,3-beta-D-Glucan (R00308, EC 3.2.1.58). Catalysed by glucan 1,3-beta-glucosidase: uc509_1185.
O-Succinyl-L-homoserine <=> 2-Oxobutanoate. O-Succinyl-L-homoserine + H2O <=> 2-Oxobutanoate + Succinate + Ammonia (R00999, EC 2.5.1.48). Catalysed by cystathionine gamma-synthase: metB1.
O-Succinyl-L-homoserine <=> L-Homocysteine. O-Succinyl-L-homoserine + Hydrogen sulfide <=> L-Homocysteine + Succinate (R01288, EC 2.5.1.48). Catalysed by cystathionine gamma-synthase: metB1.
(Indol-3-yl)acetamide <=> Indole-3-acetate. (Indol-3-yl)acetamide + H2O <=> Indole-3-acetate + Ammonia (R03096, EC 3.5.1.4). Catalysed by amidase: uc509_0159.
Nicotinate D-ribonucleotide <=> Nicotinate. Nicotinate D-ribonucleotide + Diphosphate + ADP + Orthophosphate <=> Nicotinate + 5-Phospho-alpha-D-ribose 1-diphosphate + ATP + H2O + H+ (R01724, EC 6.3.4.21). Catalysed by nicotinate phosphoribosyltransferase: pncB (uc509_1101).
Nicotinate D-ribonucleotide <=> Nicotinate D-ribonucleoside. Nicotinate D-ribonucleotide + H2O <=> Nicotinate D-ribonucleoside + Orthophosphate (R03346, EC 3.1.3.5). Catalysed by 5'-nucleotidase: nucA.
Nicotinate D-ribonucleoside <=> Nicotinate. Nicotinate D-ribonucleoside + Orthophosphate <=> Nicotinate + alpha-D-Ribose 1-phosphate + H+ (R02295, EC 2.4.2.1). Catalysed by purine-nucleoside phosphorylase: deoD.
NAD+ <=> NADP+. ATP + NAD+ <=> ADP + NADP+ (R00104, EC 2.7.1.23). Catalysed by NAD+ kinase: ppnK (uc509_0383).
dGDP <=> dGTP. dGTP + Pyruvate <=> dGDP + Phosphoenolpyruvate (R01858, EC 2.7.1.40). Catalysed by pyruvate kinase: pyk.
dGDP <=> dGMP. ATP + dGMP <=> ADP + dGDP (R02090, EC 2.7.4.8). Catalysed by guanylate kinase: gmk.
dCDP <=> dCMP. ATP + dCMP <=> ADP + dCDP (R01665, EC 2.7.4.25). Catalysed by CMP/dCMP kinase: cmk.
L-Alanine <=> D-Alanine (R00401, EC 5.1.1.1). Catalysed by alanine racemase: alr (uc509_0873).
L-Citrulline <=> L-Arginine. L-Arginine + H2O <=> L-Citrulline + Ammonia (R00552, EC 3.5.3.6). Catalysed by arginine deiminase: arcA (uc509_2009).
4-Guanidinobutanamide <=> 4-Guanidinobutanoate. 4-Guanidinobutanamide + H2O <=> 4-Guanidinobutanoate + Ammonia (R03180, EC 3.5.1.4). Catalysed by amidase: uc509_0159.
Indole <=> L-Tryptophan. L-Serine + Indole <=> L-Tryptophan + H2O (R00674, EC 4.2.1.20). Catalysed by tryptophan synthase alpha chain: trpA; tryptophan synthase beta chain: trpB.
Pyridoxamine phosphate <=> Pyridoxamine. ATP + Pyridoxamine <=> ADP + Pyridoxamine phosphate (R02493, EC 2.7.1.35). Catalysed by pyridoxine kinase: thiD2.
D-Gluconic acid <=> 6-Phospho-D-gluconate. ATP + D-Gluconic acid <=> ADP + 6-Phospho-D-gluconate (R01737, EC 2.7.1.12). Catalysed by gluconokinase: gntK (uc509_2163).
O-Phospho-L-serine <=> L-Cysteine. O-Phospho-L-serine + Hydrogen sulfide <=> L-Cysteine + Orthophosphate (R07274, EC 2.5.1.47). Catalysed by cysteine synthase: uc509_0539, cysK.
Thiamine <=> 5-(2-Hydroxyethyl)-4-methylthiazole + 4-Amino-5-hydroxymethyl-2-methylpyrimidine. Thiamine + H2O <=> 4-Amino-5-hydroxymethyl-2-methylpyrimidine + 5-(2-Hydroxyethyl)-4-methylthiazole + H+ (R02133, EC 3.5.99.2). Catalysed by thiaminase (transcriptional activator TenA): tenA (uc509_1733).
4-Amino-5-aminomethyl-2-methylpyrimidine <=> 4-Amino-5-hydroxymethyl-2-methylpyrimidine. 4-Amino-5-aminomethyl-2-methylpyrimidine + H2O <=> 4-Amino-5-hydroxymethyl-2-methylpyrimidine + Ammonia (R09993, EC 3.5.99.2). Catalysed by thiaminase (transcriptional activator TenA): tenA.
Thymine <=> Thymidine. Thymidine + Orthophosphate <=> Thymine + 2-Deoxy-D-ribose 1-phosphate (R01570, EC 2.4.2.2). Catalysed by pyrimidine-nucleoside phosphorylase: pdp.
Thymidine <=> dTMP. ATP + Thymidine <=> ADP + dTMP (R01567, EC 2.7.1.21). Catalysed by thymidine kinase: tdk (uc509_0594).
Thymidine <=> dTMP. dTMP + H2O <=> Thymidine + Orthophosphate (R01569, EC 3.1.3.5). Catalysed by 5'-nucleotidase: nucA.
Biotin <=> Biotinyl-5'-AMP. ATP + Biotin <=> Diphosphate + Biotinyl-5'-AMP (R01074, EC 6.3.4.15). Catalysed by BirA family transcriptional regulator, biotin operon repressor / biotin---[acetyl-CoA-carboxylase] ligase: birA1 (uc509_1735), birA2 (uc509_1878).
Biotinyl-5'-AMP <=> Holo-[carboxylase]. Biotinyl-5'-AMP + Apo-[carboxylase] <=> AMP + Holo-[carboxylase] (R05145, EC 6.3.4.15). Catalysed by BirA family transcriptional regulator, biotin operon repressor / biotin---[acetyl-CoA-carboxylase] ligase: birA1, birA2.
Starch <=> Dextrin. Starch <=> Dextrin + Maltose (R02112, EC 3.2.1.133). Catalysed by cyclomaltodextrinase / maltogenic alpha-amylase / neopullulanase: dexC (uc509_1635).
Cyclomaltodextrin <=> Maltodextrin. Cyclomaltodextrin + H2O <=> Maltodextrin (R03122, EC 3.2.1.54). Catalysed by cyclomaltodextrinase / maltogenic alpha-amylase / neopullulanase: dexC.
Maltodextrin <=> Maltose. Maltodextrin + H2O <=> Maltose (R11262, EC 3.2.1.133). Catalysed by cyclomaltodextrinase / maltogenic alpha-amylase / neopullulanase: dexC.
Maltose <=> D-Glucose. Maltose + Orthophosphate <=> D-Glucose + beta-D-Glucose 1-phosphate (R01555, EC 2.4.1.8). Catalysed by maltose phosphorylase: mapA (uc509_1629).
Tetrahydrobiopterin <=> 7,8-Dihydrobiopterin. Tetrahydrobiopterin + NADP+ <=> 7,8-Dihydrobiopterin + NADPH + H+ (R11765, EC 1.5.1.3). Catalysed by dihydrofolate reductase: dfrA.
Reduced FMN <=> FMN. Reduced FMN + NADP+ <=> FMN + NADPH + H+ (R05706, EC 1.5.1.38). Catalysed by FMN reductase (NADPH): uc509_0598.
Propanoate <=> Propanoyl phosphate. ATP + Propanoate <=> ADP + Propanoyl phosphate (R01353, EC 2.7.2.1). Catalysed by acetate kinase: ackA2, ackA1.
D-Tagatose 6-phosphate <=> D-Tagatose 1,6-bisphosphate. D-Tagatose 6-phosphate + ATP <=> D-Tagatose 1,6-bisphosphate + ADP (R03236, EC 2.7.1.11, 2.7.1.144). Catalysed by 6-phosphofructokinase 1: pfk; tagatose 6-phosphate kinase: lacC (uc509_p8021).
D-Tagatose 1,6-bisphosphate <=> D-Glyceraldehyde 3-phosphate. D-Tagatose 1,6-bisphosphate <=> Glycerone phosphate + D-Glyceraldehyde 3-phosphate (R01069, EC 4.1.2.40). Catalysed by tagatose 1,6-diphosphate aldolase: lacF (uc509_p8020).
D-Tagatose 6-phosphate <=> D-Tagatose 1,6-bisphosphate. CTP + D-Tagatose 6-phosphate <=> CDP + D-Tagatose 1,6-bisphosphate (R03237, EC 2.7.1.11). Catalysed by 6-phosphofructokinase 1: pfk.
D-Tagatose 6-phosphate <=> D-Tagatose 1,6-bisphosphate. UTP + D-Tagatose 6-phosphate <=> UDP + D-Tagatose 1,6-bisphosphate (R03238, EC 2.7.1.11). Catalysed by 6-phosphofructokinase 1: pfk.
D-Tagatose 6-phosphate <=> D-Tagatose 1,6-bisphosphate. ITP + D-Tagatose 6-phosphate <=> IDP + D-Tagatose 1,6-bisphosphate (R03239, EC 2.7.1.11). Catalysed by 6-phosphofructokinase 1: pfk.
myo-Inositol 4-phosphate <=> myo-Inositol. myo-Inositol 4-phosphate + H2O <=> myo-Inositol + Orthophosphate (R01186, EC 3.1.3.25). Catalysed by myo-inositol-1(or 4)-monophosphatase: suhB.
Glycerone <=> Glycerone phosphate. Phosphoenolpyruvate + Glycerone <=> Pyruvate + Glycerone phosphate (R01012, EC 2.7.1.121). Catalysed by phosphoenolpyruvate---glycerone phosphotransferase subunit DhaK: dhaK (uc509_0250); phosphoenolpyruvate---glycerone phosphotransferase subunit DhaL: dhaM (uc509_0251); phosphoenolpyruvate---glycerone phosphotransferase subunit DhaM: uc509_0252.
Putrescine <=> N-Acetylputrescine. Acetyl-CoA + Putrescine <=> CoA + N-Acetylputrescine (R01154, EC 2.3.1.57). Catalysed by diamine N-acetyltransferase: speG (uc509_1561).
3,4-Dihydroxymandelaldehyde <=> 3,4-Dihydroxyphenylethyleneglycol. 3,4-Dihydroxyphenylethyleneglycol + NAD+ <=> 3,4-Dihydroxymandelaldehyde + NADH + H+ (R04880, EC 1.1.1.1). Catalysed by acetaldehyde dehydrogenase / alcohol dehydrogenase: adhE; alcohol dehydrogenase, propanol-preferring: uc509_1761.
3'-Phosphoadenylyl sulfate <=> Adenylyl sulfate. 3'-Phosphoadenylyl sulfate + H2O <=> Adenylyl sulfate + Orthophosphate (R00508, EC 3.1.3.7). Catalysed by bifunctional oligoribonuclease and PAP phosphatase NrnA: uc509_0741.
Lactose <=> Lactose 6'-phosphate. Protein N(pi)-phospho-L-histidine + Lactose <=> Protein histidine + Lactose 6'-phosphate (R04393, EC 2.7.1.207). Catalysed by lactose PTS system EIIA component: lacF (uc509_p8019); lactose PTS system EIICB component: lacE (uc509_p8018).
Lactose 6'-phosphate <=> D-Galactose 6-phosphate. Lactose 6'-phosphate + H2O <=> beta-D-Glucose + D-Galactose 6-phosphate (R03256, EC 3.2.1.85). Catalysed by 6-phospho-beta-galactosidase: lacG (uc509_p8017).
D-Galactose 6-phosphate <=> D-Tagatose 6-phosphate (R03240, EC 5.3.1.26). Catalysed by galactose-6-phosphate isomerase: lacB (uc509_p8022), lacA (uc509_p8023).
sn-Glycerol 3-phosphate <=> Glycerone phosphate. sn-Glycerol 3-phosphate + NAD+ <=> Glycerone phosphate + NADH + H+ (R00842, EC 1.1.1.94). Catalysed by glycerol-3-phosphate dehydrogenase (NAD(P)+): gpsA (uc509_1352).
sn-Glycerol 3-phosphate <=> Glycerone phosphate. sn-Glycerol 3-phosphate + NADP+ <=> Glycerone phosphate + NADPH + H+ (R00844, EC 1.1.1.94). Catalysed by glycerol-3-phosphate dehydrogenase (NAD(P)+): gpsA.
sn-Glycerol 3-phosphate <=> Glycerol. ATP + Glycerol <=> ADP + sn-Glycerol 3-phosphate (R00847, EC 2.7.1.30). Catalysed by glycerol kinase: glpK (uc509_1377).
sn-Glycerol 3-phosphate <=> Glycerone phosphate. sn-Glycerol 3-phosphate + FAD <=> Glycerone phosphate + FADH2 (R00848, EC 1.1.5.3). Catalysed by glycerol-3-phosphate dehydrogenase: glpD (uc509_1378).
sn-Glycerol 3-phosphate <=> 1-Acyl-sn-glycerol 3-phosphate. Acyl phosphate + sn-Glycerol 3-phosphate <=> 1-Acyl-sn-glycerol 3-phosphate + Orthophosphate (R12241, EC 2.3.1.275). Catalysed by acyl phosphate:glycerol-3-phosphate acyltransferase: uc509_1031.
1,2-Diacyl-sn-glycerol <=> Phosphatidate. ATP + 1,2-Diacyl-sn-glycerol <=> ADP + Phosphatidate (R02240, EC 2.7.1.107). Catalysed by diacylglycerol kinase (ATP): uc509_0452.
Diglucosyldiacylglycerol <=> Glycerophosphoglycoglycerolipid. Phosphatidylglycerol + Diglucosyldiacylglycerol <=> 1,2-Diacyl-sn-glycerol + Glycerophosphoglycoglycerolipid (R05081, EC 2.7.8.20). Catalysed by lipoteichoic acid synthase: uc509_0824.
1,2-Diacyl-sn-glycerol <=> 1,2-Diacyl-3-alpha-D-glucosyl-sn-glycerol. UDP-glucose + 1,2-Diacyl-sn-glycerol <=> UDP + 1,2-Diacyl-3-alpha-D-glucosyl-sn-glycerol (R10850, EC 2.4.1.337). Catalysed by 1,2-diacylglycerol 3-alpha-glucosyltransferase: uc509_2118.
1,2-Diacyl-3-alpha-D-glucosyl-sn-glycerol <=> alpha-Kojibiosyldiacylglycerol. UDP-glucose + 1,2-Diacyl-3-alpha-D-glucosyl-sn-glycerol <=> UDP + alpha-Kojibiosyldiacylglycerol (R05164, EC 2.4.1.208). Catalysed by 1,2-diacylglycerol-3-alpha-glucose alpha-1,2-glucosyltransferase: uc509_2117.
alpha-Kojibiosyldiacylglycerol <=> Glycerophosphoglycoglycerolipid. Phosphatidylglycerol + alpha-Kojibiosyldiacylglycerol <=> 1,2-Diacyl-sn-glycerol + Glycerophosphoglycoglycerolipid (R10849, EC 2.7.8.20). Catalysed by lipoteichoic acid synthase: uc509_0824.
N-Acetyl-D-glucosamine 6-phosphate <=> D-Glucosamine 6-phosphate. N-Acetyl-D-glucosamine 6-phosphate + H2O <=> D-Glucosamine 6-phosphate + Acetate (R02059, EC 3.5.1.25). Catalysed by N-acetylglucosamine-6-phosphate deacetylase: nagA (uc509_1349).
N-Acetyl-D-glucosamine 6-phosphate <=> N-Acetyl-D-mannosamine 6-phosphate (R02087, EC 5.1.3.9). Catalysed by N-acylglucosamine-6-phosphate 2-epimerase: uc509_1196.
N-Acetyl-D-glucosamine 6-phosphate <=> N-Acetylmuramic acid 6-phosphate. (R)-Lactate + N-Acetyl-D-glucosamine 6-phosphate <=> N-Acetylmuramic acid 6-phosphate + H2O (R08555, EC 4.2.1.126). Catalysed by N-acetylmuramic acid 6-phosphate etherase: murQ (uc509_1141).
CDP-diacylglycerol <=> Phosphatidylglycerophosphate. CDP-diacylglycerol + sn-Glycerol 3-phosphate <=> CMP + Phosphatidylglycerophosphate (R01801, EC 2.7.8.5). Catalysed by CDP-diacylglycerol---glycerol-3-phosphate 3-phosphatidyltransferase: pgsA (uc509_1936).
Phosphatidylglycerophosphate <=> Phosphatidylglycerol. Phosphatidylglycerophosphate + H2O <=> Phosphatidylglycerol + Orthophosphate (R02029, EC 3.1.3.27). Catalysed by phosphatidylglycerophosphatase: uc509_2194.
Cardiolipin <=> Phosphatidylglycerol. 2 Phosphatidylglycerol <=> Cardiolipin + Glycerol (R07390, EC 2.7.8.-). Catalysed by cardiolipin synthase A/B: clsA (uc509_1012).
D-Glucose 6-phosphate <=> D-Glucose. ATP + D-Glucose <=> ADP + D-Glucose 6-phosphate (R00299, EC 2.7.1.2). Catalysed by glucokinase: glk.
D-Glucose 6-phosphate <=> D-Fructose 6-phosphate (R00771, EC 5.3.1.9). Catalysed by glucose-6-phosphate isomerase: pgi.
Cys-Gly <=> Glycine + L-Cysteine. Cys-Gly + H2O <=> L-Cysteine + Glycine (R00899, EC 3.4.11.2). Catalysed by aminopeptidase N: pepN (uc509_0315).
R-S-Cysteinylglycine <=> S-Substituted L-cysteine. R-S-Cysteinylglycine + H2O <=> S-Substituted L-cysteine + Glycine (R04951, EC 3.4.11.2). Catalysed by aminopeptidase N: pepN.
Glutathione disulfide <=> Glutathione. 2 Glutathione + NADP+ <=> Glutathione disulfide + NADPH + H+ (R00115, EC 1.8.1.7). Catalysed by glutathione reductase (NADPH): gshR (uc509_0875).
Glutathione disulfide <=> Glutathione. Hydrogen peroxide + 2 Glutathione <=> Glutathione disulfide + 2 H2O (R00274, EC 1.11.1.9). Catalysed by glutathione peroxidase: gpo (uc509_1388).
4-Hydroxy-2-oxoglutarate <=> Glyoxylate. 4-Hydroxy-2-oxoglutarate <=> Pyruvate + Glyoxylate (R00470, EC 4.1.3.42). Catalysed by 2-dehydro-3-deoxyphosphogluconate aldolase / (4S)-4-hydroxy-2-oxoglutarate aldolase: kdgA.
L-Asparagine <=> L-Aspartate. L-Asparagine + H2O <=> L-Aspartate + Ammonia (R00485, EC 3.5.1.1). Catalysed by L-asparaginase: ansB (uc509_0743).
L-Asparagine <=> L-Aspartate. ATP + L-Aspartate + L-Glutamine + H2O <=> AMP + Diphosphate + L-Asparagine + L-Glutamate (R00578, EC 6.3.5.4). Catalysed by asparagine synthase (glutamine-hydrolysing): asnB (uc509_0372), asnH (uc509_2199).
ITP <=> IMP. ITP + H2O <=> IMP + Diphosphate (R00720, EC 3.6.1.66). Catalysed by XTP/dITP diphosphohydrolase: uc509_1295.
Ethanol <=> Acetaldehyde. Ethanol + NAD+ <=> Acetaldehyde + NADH + H+ (R00754, EC 1.1.1.1). Catalysed by acetaldehyde dehydrogenase / alcohol dehydrogenase: adhE; alcohol dehydrogenase, propanol-preferring: uc509_1761.
D-Ribose <=> D-Ribose 5-phosphate. ATP + D-Ribose <=> ADP + D-Ribose 5-phosphate (R01051, EC 2.7.1.15). Catalysed by ribokinase: rbsK (uc509_1590).
ADP-ribose <=> D-Ribose 5-phosphate. ADP-ribose + H2O <=> AMP + D-Ribose 5-phosphate (R01054, EC 3.6.1.13, 3.6.1.-). Catalysed by ADP-ribose diphosphatase: mutX (uc509_1844).
Butanal <=> Butanoyl-CoA. Butanal + CoA + NAD+ <=> Butanoyl-CoA + NADH + H+ (R01172, EC 1.2.1.10). Catalysed by acetaldehyde dehydrogenase / alcohol dehydrogenase: adhE.
O-Acetyl-L-homoserine <=> L-Homocysteine. O-Acetyl-L-homoserine + Hydrogen sulfide <=> L-Homocysteine + Acetate (R01287, EC 2.5.1.49). Catalysed by O-acetylhomoserine (thiol)-lyase: cysD.
L-Asparagine <=> 2-Oxosuccinamate. L-Asparagine + 2-Oxo acid <=> 2-Oxosuccinamate + L-Amino acid (R01346, EC 2.6.1.14). Catalysed by asparagine---oxo-acid transaminase: aspB (uc509_1788).
Acyl-[acyl-carrier protein] <=> trans-2,3-Dehydroacyl-[acyl-carrier protein]. Acyl-[acyl-carrier protein] + NADP+ <=> trans-2,3-Dehydroacyl-[acyl-carrier protein] + NADPH + H+ (R01404, EC 1.3.1.10). Catalysed by enoyl-[acyl-carrier protein] reductase I: fabI.
1,4-beta-D-Xylan <=> D-Xylose. D-Xylose + 1,4-beta-D-Xylan <=> 1,4-beta-D-Xylan + H2O (R01433, EC 3.2.1.37). Catalysed by xylan 1,4-beta-xylosidase: uc509_1186.
D-Xylose <=> D-Xylulose (R01432, EC 5.3.1.5). Catalysed by xylose isomerase: xylA.
Deoxycytidine <=> dCMP. dCMP + H2O <=> Deoxycytidine + Orthophosphate (R01664, EC 3.1.3.5). Catalysed by 5'-nucleotidase: nucA.
(R)-S-Lactoylglutathione <=> (R)-Lactate. (R)-S-Lactoylglutathione + H2O <=> Glutathione + (R)-Lactate (R01736, EC 3.1.2.6). Catalysed by hydroxyacylglutathione hydrolase: uc509_0541.
O-Acetyl-L-homoserine <=> L-Homoserine. Acetyl-CoA + L-Homoserine <=> CoA + O-Acetyl-L-homoserine (R01776, EC 2.3.1.31). Catalysed by homoserine O-succinyltransferase/O-acetyltransferase: metA.
O-Acetyl-L-homoserine <=> L-Homocysteine. O-Acetyl-L-homoserine + Thiosulfate + Thioredoxin + H+ <=> L-Homocysteine + Sulfite + Thioredoxin disulfide + Acetate (R02026). Catalysed by cystathionine gamma-synthase: metB1; O-acetylhomoserine (thiol)-lyase: cysD.
D-Mannitol 1-phosphate <=> D-Fructose 6-phosphate. D-Mannitol 1-phosphate + NAD+ <=> D-Fructose 6-phosphate + NADH + H+ (R00758, EC 1.1.1.17). Catalysed by mannitol-1-phosphate 5-dehydrogenase: mtlD (uc509_0025).
(S)-Lactaldehyde <=> Methylglyoxal. (S)-Lactaldehyde + NADP+ <=> Methylglyoxal + NADPH + H+ (R02260, EC 1.1.1.283). Catalysed by methylglyoxal/glyoxal reductase: uc509_0350.
Nicotinamide-beta-riboside <=> Nicotinamide. Nicotinamide-beta-riboside + Orthophosphate <=> Nicotinamide + alpha-D-Ribose 1-phosphate (R02294, EC 2.4.2.1). Catalysed by purine-nucleoside phosphorylase: deoD.
Nicotinamide-beta-riboside <=> Nicotinamide D-ribonucleotide. Nicotinamide D-ribonucleotide + H2O <=> Nicotinamide-beta-riboside + Orthophosphate (R02323, EC 3.1.3.5). Catalysed by 5'-nucleotidase: nucA.
Nicotinamide D-ribonucleotide <=> NAD+. ATP + Nicotinamide D-ribonucleotide <=> Diphosphate + NAD+ (R00137, EC 2.7.7.1, 2.7.7.18). Catalysed by nicotinate-nucleotide adenylyltransferase: nadD1, nadD; HTH-type transcriptional regulator, transcriptional repressor of NAD biosynthesis genes: nadR.
Nicotinamide-beta-riboside <=> Nicotinamide D-ribonucleotide. ATP + Nicotinamide-beta-riboside <=> ADP + Nicotinamide D-ribonucleotide (R02324, EC 2.7.1.22). Catalysed by HTH-type transcriptional regulator, transcriptional repressor of NAD biosynthesis genes: nadR.
Deoxycytidine <=> Deoxyuridine. Deoxycytidine + H2O <=> Deoxyuridine + Ammonia (R02485, EC 3.5.4.5). Catalysed by cytidine deaminase: cdd.
Deoxyuridine <=> dUMP. ATP + Deoxyuridine <=> ADP + dUMP (R02099, EC 2.7.1.21). Catalysed by thymidine kinase: tdk.
Deoxyuridine <=> dUMP. dUMP + H2O <=> Deoxyuridine + Orthophosphate (R02102, EC 3.1.3.5). Catalysed by 5'-nucleotidase: nucA.
Deoxyuridine <=> Uracil. Deoxyuridine + Orthophosphate <=> Uracil + 2-Deoxy-D-ribose 1-phosphate (R02484, EC 2.4.2.2, 2.4.2.3, 2.4.2.1). Catalysed by pyrimidine-nucleoside phosphorylase: pdp; uridine phosphorylase: udp; purine-nucleoside phosphorylase: deoD.
(R)-S-Lactoylglutathione <=> Methylglyoxal. (R)-S-Lactoylglutathione <=> Glutathione + Methylglyoxal (R02530, EC 4.4.1.5). Catalysed by lactoylglutathione lyase: uc509_0165.
Mannitol <=> D-Mannitol 1-phosphate. Protein N(pi)-phospho-L-histidine + Mannitol <=> Protein histidine + D-Mannitol 1-phosphate (R02704, EC 2.7.1.197). Catalysed by mannitol PTS system EIIA component: mtlF (uc509_0024); mannitol PTS system EIICBA or EIICB component: mtlA (uc509_0020).
beta-D-Fructose 6-phosphate <=> alpha-D-Glucose 6-phosphate. alpha-D-Glucose 6-phosphate <=> beta-D-Fructose 6-phosphate (R02740, EC 5.3.1.9). Catalysed by glucose-6-phosphate isomerase: pgi.
2-Deoxy-D-ribose 1-phosphate <=> 2-Deoxy-D-ribose 5-phosphate (R02749, EC 5.4.2.7). Catalysed by phosphopentomutase: deoB.
2-Deoxy-D-ribose 5-phosphate <=> D-Glyceraldehyde 3-phosphate. 2-Deoxy-D-ribose 5-phosphate <=> D-Glyceraldehyde 3-phosphate + Acetaldehyde (R01066, EC 4.1.2.4). Catalysed by deoxyribose-phosphate aldolase: deoC (uc509_1403).
2-Deoxy-D-ribose 5-phosphate <=> Deoxyribose. 2-Deoxy-D-ribose 5-phosphate + ADP <=> Deoxyribose + ATP (R02750, EC 2.7.1.15). Catalysed by ribokinase: rbsK.
3-Oxoacyl-[acyl-carrier protein] <=> (3R)-3-Hydroxyacyl-[acyl-carrier protein]. (3R)-3-Hydroxyacyl-[acyl-carrier protein] + NADP+ <=> 3-Oxoacyl-[acyl-carrier protein] + NADPH + H+ (R02767, EC 1.1.1.100). Catalysed by 3-oxoacyl-[acyl-carrier protein] reductase: fabG, uc509_0807.
(3R)-3-Hydroxyacyl-[acyl-carrier protein] <=> trans-2,3-Dehydroacyl-[acyl-carrier protein]. (3R)-3-Hydroxyacyl-[acyl-carrier protein] <=> trans-2,3-Dehydroacyl-[acyl-carrier protein] + H2O (R10208, EC 4.2.1.59). Catalysed by 3-hydroxyacyl-[acyl-carrier-protein] dehydratase: uc509_0573, fabZ.
UDP-N-acetylmuramoyl-L-alanine <=> UDP-N-acetylmuramoyl-L-alanyl-D-glutamate. ATP + UDP-N-acetylmuramoyl-L-alanine + D-Glutamate <=> ADP + Orthophosphate + UDP-N-acetylmuramoyl-L-alanyl-D-glutamate (R02783, EC 6.3.2.9). Catalysed by UDP-N-acetylmuramoylalanine--D-glutamate ligase: murD (uc509_1536).
UDP-N-acetylmuramoyl-L-alanyl-D-glutamate <=> UDP-N-acetylmuramoyl-L-alanyl-gamma-D-glutamyl-L-lysine. ATP + UDP-N-acetylmuramoyl-L-alanyl-D-glutamate + L-Lysine <=> ADP + Orthophosphate + UDP-N-acetylmuramoyl-L-alanyl-gamma-D-glutamyl-L-lysine (R02786, EC 6.3.2.7). Catalysed by UDP-N-acetylmuramoyl-L-alanyl-D-glutamate-L-lysine ligase: murE (uc509_1759).
UDP-N-acetylmuramoyl-L-alanyl-gamma-D-glutamyl-L-lysine <=> UDPMurNAc(oyl-L-Ala-D-gamma-Glu-L-Lys-D-Ala-D-Ala). ATP + UDP-N-acetylmuramoyl-L-alanyl-gamma-D-glutamyl-L-lysine + D-Alanyl-D-alanine <=> ADP + Orthophosphate + UDPMurNAc(oyl-L-Ala-D-gamma-Glu-L-Lys-D-Ala-D-Ala) (R04573, EC 6.3.2.10). Catalysed by UDP-N-acetylmuramoyl-tripeptide--D-alanyl-D-alanine ligase: murF.
UDPMurNAc(oyl-L-Ala-D-gamma-Glu-L-Lys-D-Ala-D-Ala) <=> MurAc(oyl-L-Ala-D-gamma-Glu-L-Lys-D-Ala-D-Ala)-diphospho-undecaprenol. UDPMurNAc(oyl-L-Ala-D-gamma-Glu-L-Lys-D-Ala-D-Ala) + di-trans,poly-cis-Undecaprenyl phosphate <=> UMP + MurAc(oyl-L-Ala-D-gamma-Glu-L-Lys-D-Ala-D-Ala)-diphospho-undecaprenol (R05629, EC 2.7.8.13). Catalysed by phospho-N-acetylmuramoyl-pentapeptide-transferase: mraY.
MurAc(oyl-L-Ala-D-gamma-Glu-L-Lys-D-Ala-D-Ala)-diphospho-undecaprenol <=> Undecaprenyl-diphospho-N-acetylmuramoyl-(N-acetylglucosamine)-L-alanyl-gamma-D-glutamyl-L-lysyl-D-alanyl-D-alanine. MurAc(oyl-L-Ala-D-gamma-Glu-L-Lys-D-Ala-D-Ala)-diphospho-undecaprenol + UDP-N-acetyl-alpha-D-glucosamine <=> Undecaprenyl-diphospho-N-acetylmuramoyl-(N-acetylglucosamine)-L-alanyl-gamma-D-glutamyl-L-lysyl-D-alanyl-D-alanine + UDP (R05662, EC 2.4.1.227). Catalysed by UDP-N-acetylglucosamine--N-acetylmuramyl-(pentapeptide) pyrophosphoryl-undecaprenol N-acetylglucosamine transferase: murG.
Undecaprenyl-diphospho-N-acetylmuramoyl-(N-acetylglucosamine)-L-alanyl-gamma-D-glutamyl-L-lysyl-D-alanyl-D-alanine <=> Undecaprenyl-diphospho-N-acetylmuramoyl-(N-acetylglucosamine)-L-alanyl-D-isoglutaminyl-L-lysyl-D-alanyl-D-alanine. ATP + Undecaprenyl-diphospho-N-acetylmuramoyl-(N-acetylglucosamine)-L-alanyl-gamma-D-glutamyl-L-lysyl-D-alanyl-D-alanine + Ammonia <=> ADP + Orthophosphate + Undecaprenyl-diphospho-N-acetylmuramoyl-(N-acetylglucosamine)-L-alanyl-D-isoglutaminyl-L-lysyl-D-alanyl-D-alanine (R05030, EC 6.3.5.13). Catalysed by lipid II isoglutaminyl synthase (glutamine-hydrolysing): cobQ (uc509_1106); lipid II isoglutaminyl synthase (glutamine-hydrolysing): murC2 (uc509_1107).
Undecaprenyl-diphospho-N-acetylmuramoyl-(N-acetylglucosamine)-L-alanyl-gamma-D-glutamyl-L-lysyl-D-alanyl-D-alanine <=> Undecaprenyl-diphospho-N-acetylmuramoyl-(N-acetylglucosamine)-L-alanyl-gamma-D-glutamyl-L-lysyl-(L-alanyl)-D-alanyl-D-alanine. L-Alanyl-tRNA + Undecaprenyl-diphospho-N-acetylmuramoyl-(N-acetylglucosamine)-L-alanyl-gamma-D-glutamyl-L-lysyl-D-alanyl-D-alanine <=> tRNA(Ala) + Undecaprenyl-diphospho-N-acetylmuramoyl-(N-acetylglucosamine)-L-alanyl-gamma-D-glutamyl-L-lysyl-(L-alanyl)-D-alanyl-D-alanine (R08779, EC 2.3.2.10). Catalysed by serine/alanine adding enzyme: murM (uc509_2051).
XTP <=> Xanthosine 5'-phosphate. XTP + H2O <=> Xanthosine 5'-phosphate + Diphosphate (R02720, EC 3.6.1.66). Catalysed by XTP/dITP diphosphohydrolase: uc509_1295.
Pantetheine <=> Pantetheine 4'-phosphate. ATP + Pantetheine <=> ADP + Pantetheine 4'-phosphate (R02971, EC 2.7.1.33). Catalysed by type I pantothenate kinase: coaA.
3-Mercaptolactate <=> Mercaptopyruvate. 3-Mercaptolactate + NAD+ <=> Mercaptopyruvate + NADH + H+ (R03104, EC 1.1.1.27). Catalysed by L-lactate dehydrogenase: ldhB, uc509_0509.
UDP-N-acetylmuramoyl-L-alanine <=> UDP-N-acetylmuramate. ATP + UDP-N-acetylmuramate + L-Alanine <=> ADP + Orthophosphate + UDP-N-acetylmuramoyl-L-alanine (R03193, EC 6.3.2.8). Catalysed by UDP-N-acetylmuramate--alanine ligase: murC (uc509_2013).
O-Acetyl-L-homoserine <=> L-Cystathionine. O-Acetyl-L-homoserine + L-Cysteine <=> L-Cystathionine + Acetate (R03217, EC 2.5.1.48). Catalysed by cystathionine gamma-synthase: metB1.
2-Carboxy-2,5-dihydro-5-oxofuran-2-acetate <=> 2-Oxo-2,3-dihydrofuran-5-acetate. 2-Carboxy-2,5-dihydro-5-oxofuran-2-acetate <=> 2-Oxo-2,3-dihydrofuran-5-acetate + CO2 (R03470, EC 4.1.1.44). Catalysed by 4-carboxymuconolactone decarboxylase: uc509_1487, pcaC (uc509_1942).
2',3'-Cyclic AMP <=> 3'-AMP. 2',3'-Cyclic AMP + H2O <=> 3'-AMP (R03537, EC 3.1.4.16). Catalysed by 2',3'-cyclic-nucleotide 2'-phosphodiesterase / 3'-nucleotidase: cpdC (uc509_0312).
3'-AMP <=> Adenosine. 3'-AMP + H2O <=> Adenosine + Orthophosphate (R01562, EC 3.1.3.6). Catalysed by 2',3'-cyclic-nucleotide 2'-phosphodiesterase / 3'-nucleotidase: cpdC.
2',3'-Cyclic UMP <=> 3'-UMP. 2',3'-Cyclic UMP + H2O <=> 3'-UMP (R03538, EC 3.1.4.16). Catalysed by 2',3'-cyclic-nucleotide 2'-phosphodiesterase / 3'-nucleotidase: cpdC.
3'-UMP <=> Uridine. 3'-UMP + H2O <=> Uridine + Orthophosphate (R01877, EC 3.1.3.6). Catalysed by 2',3'-cyclic-nucleotide 2'-phosphodiesterase / 3'-nucleotidase: cpdC.
Carbamate <=> Carbamoyl phosphate. ATP + Carbamate <=> ADP + Carbamoyl phosphate (R01395, EC 2.7.2.2, 6.3.5.5). Catalysed by carbamate kinase: arcC2; carbamoyl-phosphate synthase large subunit: carB; carbamoyl-phosphate synthase small subunit: carA.
D-Allose 6-phosphate <=> D-Allulose 6-phosphate (R09030, EC 5.3.1.6). Catalysed by ribose 5-phosphate isomerase B: rpiB.
L-Selenocysteine <=> L-Alanine + Hydrogen selenide. L-Selenocysteine + Reduced acceptor <=> Hydrogen selenide + L-Alanine + Acceptor (R03599, EC 4.4.1.16). Catalysed by cysteine desulfurase / selenocysteine lyase: uc509_1744.
Phylloquinone <=> Phylloquinol. Phylloquinone + NADH + H+ <=> Phylloquinol + NAD+ (R03816, EC 1.6.5.2). Catalysed by NAD(P)H dehydrogenase (quinone): uc509_2149.
Glutaminyl-tRNA <=> L-Glutamyl-tRNA(Gln). Glutaminyl-tRNA + L-Glutamate + Orthophosphate + ADP <=> L-Glutamyl-tRNA(Gln) + L-Glutamine + ATP + H2O (R03905, EC 6.3.5.7). Catalysed by aspartyl-tRNA(Asn)/glutamyl-tRNA(Gln) amidotransferase subunit A: gatA (uc509_0157); aspartyl-tRNA(Asn)/glutamyl-tRNA(Gln) amidotransferase subunit B: gatB (uc509_0158); aspartyl-tRNA(Asn)/glutamyl-tRNA(Gln) amidotransferase subunit C: gatC (uc509_0156).
L-Glutamyl-tRNA(Gln) <=> L-Glutamate. ATP + L-Glutamate + tRNA(Gln) <=> AMP + Diphosphate + L-Glutamyl-tRNA(Gln) (R03651, EC 6.1.1.24). Catalysed by nondiscriminating glutamyl-tRNA synthetase: gltX.
2',3'-Cyclic CMP <=> 3'-CMP. 2',3'-Cyclic CMP + H2O <=> 3'-CMP (R03929, EC 3.1.4.16). Catalysed by 2',3'-cyclic-nucleotide 2'-phosphodiesterase / 3'-nucleotidase: cpdC.
3'-CMP <=> Cytidine. 3'-CMP + H2O <=> Cytidine + Orthophosphate (R02370, EC 3.1.3.6). Catalysed by 2',3'-cyclic-nucleotide 2'-phosphodiesterase / 3'-nucleotidase: cpdC.
L-Selenocysteine <=> L-Selenocystathionine. O-Phosphorylhomoserine + L-Selenocysteine <=> L-Selenocystathionine + Orthophosphate (R04944, EC 2.5.1.48). Catalysed by cystathionine gamma-synthase: metB1.
L-Selenocystathionine <=> Selenohomocysteine. L-Selenocystathionine + H2O <=> Selenohomocysteine + Ammonia + Pyruvate (R04941, EC 4.4.1.13). Catalysed by cysteine-S-conjugate beta-lyase: metC; cysteine-S-conjugate beta-lyase: uc509_1893.
Selenohomocysteine <=> L-Selenomethionine. Selenohomocysteine + 5-Methyltetrahydropteroyltri-L-glutamate <=> L-Selenomethionine + Tetrahydropteroyltri-L-glutamate (R09365, EC 2.1.1.14). Catalysed by 5-methyltetrahydropteroyltriglutamate--homocysteine methyltransferase: metE.
L-Selenomethionine <=> Selenomethionyl-tRNA(Met). ATP + L-Selenomethionine + tRNA(Met) <=> AMP + Diphosphate + Selenomethionyl-tRNA(Met) (R04773, EC 6.1.1.10). Catalysed by methionyl-tRNA synthetase: metS (uc509_0805).
L-Selenocysteine <=> L-Selenocystathionine. O-Succinyl-L-homoserine + L-Selenocysteine <=> L-Selenocystathionine + Succinate (R04946, EC 2.5.1.48). Catalysed by cystathionine gamma-synthase: metB1.
2',3'-Cyclic GMP <=> Guanosine 3'-phosphate. 2',3'-Cyclic GMP + H2O <=> Guanosine 3'-phosphate (R05135, EC 3.1.4.16). Catalysed by 2',3'-cyclic-nucleotide 2'-phosphodiesterase / 3'-nucleotidase: cpdC.
Guanosine 3'-phosphate <=> Guanosine. Guanosine 3'-phosphate + H2O <=> Guanosine + Orthophosphate (R02148, EC 3.1.3.6). Catalysed by 2',3'-cyclic-nucleotide 2'-phosphodiesterase / 3'-nucleotidase: cpdC.
trans-3-Chloroallyl aldehyde <=> trans-3-Chloro-2-propene-1-ol. trans-3-Chloro-2-propene-1-ol + NAD+ <=> trans-3-Chloroallyl aldehyde + NADH + H+ (R05233, EC 1.1.1.1). Catalysed by acetaldehyde dehydrogenase / alcohol dehydrogenase: adhE; alcohol dehydrogenase, propanol-preferring: uc509_1761.
cis-3-Chloroallyl aldehyde <=> cis-3-Chloro-2-propene-1-ol. cis-3-Chloro-2-propene-1-ol + NAD+ <=> cis-3-Chloroallyl aldehyde + NADH + H+ (R05234, EC 1.1.1.1). Catalysed by acetaldehyde dehydrogenase / alcohol dehydrogenase: adhE; alcohol dehydrogenase, propanol-preferring: uc509_1761.
(R)-Lipoate <=> Lipoyl-AMP. ATP + (R)-Lipoate <=> Diphosphate + Lipoyl-AMP (R07770, EC 6.3.1.20). Catalysed by lipoate---protein ligase: lplL.
(S)-2-Aminobutanoate <=> 2-Oxobutanoate. (S)-2-Aminobutanoate + 2-Oxoglutarate <=> 2-Oxobutanoate + L-Glutamate (R10991, EC 2.6.1.42). Catalysed by branched-chain amino acid aminotransferase: bcaT.
(R)-Lipoate <=> Enzyme N6-(lipoyl)lysine. ATP + (R)-Lipoate + [Lipoyl-carrier protein]-L-lysine <=> Protein N6-(lipoyl)lysine + AMP + Diphosphate (R11143, EC 6.3.1.20). Catalysed by lipoate---protein ligase: lplL.
Acyl-[acyl-carrier protein] <=> Acyl phosphate. Acyl-[acyl-carrier protein] + Orthophosphate <=> Acyl phosphate + Acyl-carrier protein (R12240, EC 2.3.1.274). Catalysed by phosphate acyltransferase: plsX (uc509_0045).
(R)-Lipoate <=> Lipoylprotein. ATP + (R)-Lipoate + Glycine cleavage system H <=> Lipoylprotein + AMP + Diphosphate (R12433, EC 6.3.1.20). Catalysed by lipoate---protein ligase: lplL.
Dihydrolipoate <=> Dihydrolipoyl-AMP. ATP + Dihydrolipoate <=> Dihydrolipoyl-AMP + Diphosphate (R12434). Catalysed by lipoate---protein ligase: lplL.
Acyl-[acyl-carrier protein] + Malonyl-[acyl-carrier protein] <=> 3-Oxoacyl-[acyl-carrier protein] + CO2 + Acyl-carrier protein (R02768, EC 2.3.1.179). Catalysed by 3-oxoacyl-[acyl-carrier-protein] synthase II: fabF.

Other genes on the map:
pbp2B (uc509_0357): Penicillin-binding protein, transpeptidase [K00687]
atpB (uc509_1719): F0F1 ATP synthase subunit A [K02108]
atpF (uc509_1718): F0F1 ATP synthase subunit B [K02109]
atpE (uc509_1720): F0F1 ATP synthase subunit C [K02110]
atpA (uc509_1716): ATP synthase F1, alpha subunit [K02111; EC 7.1.2.2, 7.2.2.1]
atpD (uc509_1714): ATP synthase F1, beta subunit [K02112; EC 7.1.2.2, 7.2.2.1]
atpH (uc509_1717): F0F1 ATP synthase subunit delta [K02113]
atpC (uc509_1713): ATP synthase F1, epsilon subunit [K02114]
atpG (uc509_1715): F0F1 ATP synthase subunit gamma [K02115]
nagB (uc509_1528): glucosamine-6-phosphate isomerase [K02564; EC 3.5.99.6]
pbp1B (uc509_0408): Multimodular transpeptidase-transglycosylase PBP 1B [K03693]
noxB (uc509_0843): NADH dehydrogenase [K03885; EC 1.6.5.9]
noxB (uc509_0844): NADH dehydrogenase [K03885; EC 1.6.5.9]
ponA (uc509_0542): Multimodular transpeptidase-transglycosylase PBP 1A [K05366; EC 2.4.99.28, 3.4.16.4]
dacA (uc509_2243): D-alanyl-D-alanine serine-type carboxypeptidase [K07258; EC 3.4.16.4]
dacB (uc509_0992): D-alanyl-D-alanine metallocarboxypeptidase [K07260; EC 3.4.17.14]
pbp2A (uc509_2088): Multimodular transpeptidase-transglycosylase Pbp2A [K12555; EC 2.4.99.28, 3.4.16.4]
pbpX (uc509_0899): Cell division specific D,D-transpeptidase FtsI [K12556]

Modules complete in this genome:
Serine biosynthesis, glycerate-3P => serine (M00020)
Cysteine biosynthesis, serine => cysteine (M00021)
Tryptophan biosynthesis, chorismate => tryptophan (M00023)
Riboflavin biosynthesis, plants and bacteria, GTP => riboflavin/FMN/FAD (M00125)
Tetrahydrofolate biosynthesis, GTP => THF (M00126)
C10-C20 isoprenoid biosynthesis, bacteria (M00364)
Ornithine biosynthesis, glutamate => ornithine (M00028)
De novo purine biosynthesis, PRPP + glutamine => IMP (M00048)
C1-unit interconversion, prokaryotes (M00140)
Glycolysis, core module involving three-carbon compounds (M00002)
PRPP biosynthesis, ribose-5P => PRPP (M00005)
Pentose phosphate pathway, oxidative phase, glucose-6P => ribulose-5P (M00006)
Glycolysis (Embden-Meyerhof pathway), glucose => pyruvate (M00001)
Menaquinone biosynthesis, chorismate (+ polyprenyl-PP) => menaquinol (M00116)
Proline biosynthesis, glutamate => proline (M00015)
Methionine biosynthesis, aspartate => homoserine => methionine (M00017)
Threonine biosynthesis, aspartate => homoserine => threonine (M00018)
Coenzyme A biosynthesis, pantothenate => CoA (M00120)
Galactose degradation, Leloir pathway, galactose => alpha-D-glucose-1P (M00632)
UDP-Gal biosynthesis, Gal => UDP-Gal (M00554)
F-type ATPase, prokaryotes and chloroplasts (M00157)
Phosphate acetyltransferase-acetate kinase pathway, acetyl-CoA => acetate (M00579)
Fatty acid biosynthesis, initiation (M00082)
Fatty acid biosynthesis, elongation (M00083)
Pyruvate oxidation, pyruvate => acetyl-CoA (M00307)
Arginine biosynthesis, ornithine => arginine (M00844)
dTDP-L-Rha biosynthesis, Glc-1P => dTDP-L-Rha (M00793)
Glycogen biosynthesis, glucose-1P => glycogen/starch (M00854)
UDP-GlcNAc biosynthesis, prokaryotes, Fru-6P => UDP-GlcNAc (M00909)
Thiamine salvage pathway, HMP/HET => TMP (M00899)
UDP-MurNAc biosynthesis, Fru-6P => UDP-MurNAc (M00995)
